One subsystem of AGORA2 Streptococcus anginosus ERR2221320, a genome-scale metabolic model of Streptococcus anginosus ERR2221320, version 2.01: 4 reactions and 4 genes.

reaction | equation | compartment | EC | gene rule | PMID
Adenine Phosphoribosyltransferase | Adenine + 5-Phospho-alpha-D-ribose 1-diphosphate => AMP + Diphosphate | cytosol | 2.4.2.7, 2.4.2.8 | ERR2221320.contigs.RAST.CDS.758 | -
Guanine Phosphoribosyltransferase | Guanine + 5-Phospho-alpha-D-ribose 1-diphosphate => GMP + Diphosphate | cytosol | 2.4.2.22, 2.4.2.7, 2.4.2.8 | ERR2221320.contigs.RAST.CDS.1948 | -
Hypoxanthine Phosphoribosyltransferase (Hypoxanthine) | Hypoxanthine + 5-Phospho-alpha-D-ribose 1-diphosphate => IMP + Diphosphate | cytosol | 2.4.2.8 | ERR2221320.contigs.RAST.CDS.1948 | -
uracil phosphoribosyltransferase | 5-Phospho-alpha-D-ribose 1-diphosphate + uracil => Diphosphate + UMP | cytosol | 2.4.2.9 | (ERR2221320.contigs.RAST.CDS.413 or ERR2221320.contigs.RAST.CDS.939) and ERR2221320.contigs.RAST.CDS.939 | -

Subsystem: Nucleotide salvage pathway